Fatty acid synthesis in Salmonella enterica subsp enterica serovar Schwarzengrund str SL480
Subsystem of AGORA2 Salmonella enterica subsp enterica serovar Schwarzengrund str SL480, a genome-scale metabolic model of Salmonella enterica subsp enterica serovar Schwarzengrund str SL480, version 2.01. It holds 126 reactions and 9 genes.

- 10-methyl-trans-undec-2-enoyl-ACP + H+ + NADH => 10-methyl-undecanoyl-ACP + NAD+ in the cytosol. 10-methyl-trans-undec-2-enoyl-ACPNAD+ oxidoreductase (A-specific) (EC 1.3.1.9), encoded by SESB_RS05575. MetaNetX MNXR27722.
- 10-methyl-undecanoyl-ACP + H+ + Malonyl-[acyl-carrier protein] => 12-methyl-3-oxo-tridecanoyl-ACP + acyl carrier protein + CO2 in the cytosol. 10-methyl-undecanoyl-ACPmalonyl-[acyl-carrier-protein] C-acyltransferase (decarboxylating) (EC 2.3.1.41), encoded by SESB_RS11785 and unknown gene. MetaNetX MNXR47572.
- acyl carrier protein + CO2 + H2O + Myristoyl-ACP (n-C14:0ACP) + 2 NADP+ => Dodecanoyl-ACP (n-C12:0ACP) + 3 H+ + Malonyl-[acyl-carrier protein] + 2 NADPH in the cytosol. Fatty-acyl-ACP synthase (n-C14:0ACP), reversed, no gene assigned. MetaNetX MNXR55397.
- Dodecanoyl-ACP (n-C12:0ACP) + H+ + Malonyl-[acyl-carrier protein] => 3-Oxotetradecanoyl-[acyl-carrier protein] + acyl carrier protein + CO2 in the cytosol. 3-oxoacyl-[acyl-carrier-protein] synthase (n-C14:0) (EC 2.3.1.41), encoded by (unknown gene and SESB_RS11785) or SESB_RS12340. MetaNetX MNXR81382.
- Dodecanoyl-ACP (n-C12:0ACP) + 2 H+ + Malonyl-[acyl-carrier protein] + NADPH => (R)-3-Hydroxytetradecanoyl-[acyl-carrier protein] + acyl carrier protein + CO2 + NADP+ in the cytosol. 3-hydroxy-myristoyl-ACP synthesis (EC 2.3.1.41), no gene assigned. MetaNetX MNXR69295.
- (R)-3-Hydroxytetradecanoyl-[acyl-carrier protein] => H2O + trans-Tetradec-2-enoyl-[acyl-carrier protein] in the cytosol. 3-hydroxyacyl-[acyl-carrier-protein] dehydratase (n-C14:0) (EC 4.2.1.59), no gene assigned. MetaNetX MNXR68170.
- H+ + NADH + trans-Tetradec-2-enoyl-[acyl-carrier protein] => Myristoyl-ACP (n-C14:0ACP) + NAD+ in the cytosol. enoyl-[acyl-carrier-protein] reductase (NADH) (n-C14:0) (EC 1.3.1.9), encoded by SESB_RS05575. MetaNetX MNXR68773.
- H+ + Malonyl-[acyl-carrier protein] + Myristoyl-ACP (n-C14:0ACP) => 3-Oxohexadecanoyl-[acyl-carrier protein] + acyl carrier protein + CO2 in the cytosol. 3-oxoacyl-[acyl-carrier-protein] synthase (n-C16:0) (EC 2.3.1.41), encoded by (unknown gene and SESB_RS11785) or SESB_RS12340. MetaNetX MNXR81383.
- 3-Oxohexadecanoyl-[acyl-carrier protein] + H+ + NADPH <=> R-3-hydroxypalmitoyl-[acyl-carrier protein] + NADP+ in the cytosol. 3-oxoacyl-[acyl-carrier-protein] reductase (n-C16:0) (EC 1.1.1.100), no gene assigned. MetaNetX MNXR68186.
- R-3-hydroxypalmitoyl-[acyl-carrier protein] => H2O + trans-Hexadec-2-enoyl-[acyl-carrier protein] in the cytosol. 3-hydroxyacyl-[acyl-carrier-protein] dehydratase (n-C16:0) (EC 4.2.1.59), no gene assigned. MetaNetX MNXR68172.
- H+ + NADH + trans-Hexadec-2-enoyl-[acyl-carrier protein] => NAD+ + Palmitoyl-ACP (n-C16:0ACP) in the cytosol. enoyl-[acyl-carrier-protein] reductase (NADH) (n-C16:0) (EC 1.3.1.9), encoded by SESB_RS05575. MetaNetX MNXR74372.
- H+ + Malonyl-[acyl-carrier protein] + Palmitoyl-ACP (n-C16:0ACP) => 3-Oxooctadecanoyl-[acyl-carrier protein] + acyl carrier protein + CO2 in the cytosol. 3-oxoacyl-[acyl-carrier-protein] synthase (n-C18:0) (EC 2.3.1.41), encoded by SESB_RS11785 and unknown gene. MetaNetX MNXR79893.
- 3-Oxooctadecanoyl-[acyl-carrier protein] + H+ + NADPH <=> (R)-3-Hydroxyoctadecanoyl-[acyl-carrier protein] + NADP+ in the cytosol. 3-oxoacyl-[acyl-carrier-protein] reductase (n-C18:0) (EC 1.1.1.100), no gene assigned. MetaNetX MNXR27735.
- (R)-3-Hydroxyoctadecanoyl-[acyl-carrier protein] => H2O + trans-octadec-2-enoyl-[acyl-carrier protein] in the cytosol. 3-hydroxyacyl-[acyl-carrier-protein] dehydratase (n-C18:0) (EC 4.2.1.59), no gene assigned. MetaNetX MNXR27736.
- H+ + NADH + trans-octadec-2-enoyl-[acyl-carrier protein] => NAD+ + Octadecanoyl-ACP (n-C18:0ACP) in the cytosol. enoyl-[acyl-carrier-protein] reductase (NADH) (n-C18:0) (EC 1.3.1.9), encoded by SESB_RS05575. MetaNetX MNXR27738.
- H+ + Malonyl-[acyl-carrier protein] + Octanoyl-ACP (n-C8:0ACP) => 3-Oxodecanoyl-[acyl-carrier protein] + acyl carrier protein + CO2 in the cytosol. 3-oxoacyl-[acyl-carrier-protein] synthase (n-C10:0) (EC 2.3.1.41), encoded by (unknown gene and SESB_RS11785) or SESB_RS12340. MetaNetX MNXR81380.
- 3-Oxodecanoyl-[acyl-carrier protein] + H+ + NADPH <=> (R)-3-Hydroxydecanoyl-[acyl-carrier protein] + NADP+ in the cytosol. 3-oxoacyl-[acyl-carrier-protein] reductase (n-C10:0) (EC 1.1.1.100), no gene assigned. MetaNetX MNXR68183.
- (R)-3-Hydroxydecanoyl-[acyl-carrier protein] => H2O + trans-Dec-2-enoyl-[acyl-carrier protein] in the cytosol. 3-hydroxyacyl-[acyl-carrier-protein] dehydratase (n-C10:0) (EC 4.2.1.59), no gene assigned. MetaNetX MNXR68167.
- H+ + NADH + trans-Dec-2-enoyl-[acyl-carrier protein] => Decanoyl-ACP (n-C10:0ACP) + NAD+ in the cytosol. enoyl-[acyl-carrier-protein] reductase (NADH) (n-C10:0) (EC 1.3.1.9), encoded by SESB_RS05575. MetaNetX MNXR68768.
- Decanoyl-ACP (n-C10:0ACP) + H+ + Malonyl-[acyl-carrier protein] => 3-Oxododecanoyl-[acyl-carrier protein] + acyl carrier protein + CO2 in the cytosol. 3-oxoacyl-[acyl-carrier-protein] synthase (n-C12:0) (EC 2.3.1.41), encoded by (unknown gene and SESB_RS11785) or SESB_RS12340. MetaNetX MNXR81381.
- 3-Oxododecanoyl-[acyl-carrier protein] + H+ + NADPH <=> (R)-3-Hydroxydodecanoyl-[acyl-carrier protein] + NADP+ in the cytosol. 3-oxoacyl-[acyl-carrier-protein] reductase (n-C12:0) (EC 1.1.1.100), no gene assigned. MetaNetX MNXR68184.
- (R)-3-Hydroxydodecanoyl-[acyl-carrier protein] => H2O + trans-Dodec-2-enoyl-[acyl-carrier protein] in the cytosol. 3-hydroxyacyl-[acyl-carrier-protein] dehydratase (n-C12:0) (EC 4.2.1.59), no gene assigned. MetaNetX MNXR68168.
- H+ + NADH + trans-Dodec-2-enoyl-[acyl-carrier protein] => Dodecanoyl-ACP (n-C12:0ACP) + NAD+ in the cytosol. enoyl-[acyl-carrier-protein] reductase (NADH) (n-C12:0) (EC 1.3.1.9), encoded by SESB_RS05575. MetaNetX MNXR68770.
- 10-methyl-dodecanoyl-ACP + H+ + Malonyl-[acyl-carrier protein] => 12-methyl-3-oxo-tetra-decanoyl-ACP + acyl carrier protein + CO2 in the cytosol. 10-methyl-dodecanoyl-ACPmalonyl-[acyl-carrier-protein] C-acyltransferase (decarboxylating) (EC 2.3.1.41), encoded by unknown gene and SESB_RS11785. MetaNetX MNXR47558.
- 12-methyl-3-oxo-tetra-decanoyl-ACP + H+ + NADPH <=> 12-methyl-3-hydroxy-tetra-decanoyl-ACP + NADP+ in the cytosol. 12-methyl-3-oxo-tetra-decanoyl-ACPNADP+ oxidoreductase (EC 1.1.1.100), no gene assigned. MetaNetX MNXR27650.
- 12-methyl-3-hydroxy-tetra-decanoyl-ACP => 12-methyl-trans-tetra-dec-2-enoyl-ACP + H2O in the cytosol. 12-methyl-3-hydroxy-tetra-decanoyl-ACP hydro-lyase (EC 4.2.1.59), no gene assigned. MetaNetX MNXR27651.
- 12-methyl-trans-tetra-dec-2-enoyl-ACP + H+ + NADH => 12-methyl-tetra-decanoyl-ACP + NAD+ in the cytosol. 12-methyl-trans-tetra-dec-2-enoyl-ACPNAD+ oxidoreductase (A-specific) (EC 1.3.1.9), encoded by SESB_RS05575. MetaNetX MNXR27711.
- 12-methyl-tetra-decanoyl-ACP + H+ + Malonyl-[acyl-carrier protein] => 14-methyl-3-oxo-hexa-decanoyl-ACP + acyl carrier protein + CO2 in the cytosol. 12-methyl-tetra-decanoyl-ACPmalonyl-[acyl-carrier-protein] C-acyltransferase (decarboxylating) (EC 2.3.1.41), encoded by unknown gene and SESB_RS11785. MetaNetX MNXR47559.
- 14-methyl-3-oxo-hexa-decanoyl-ACP + H+ + NADPH <=> 14-methyl-3-hydroxy-hexa-decanoyl-ACP + NADP+ in the cytosol. 14-methyl-3-oxo-hexa-decanoyl-ACPNADP+ oxidoreductase (EC 1.1.1.100), no gene assigned. MetaNetX MNXR27654.
- 14-methyl-3-hydroxy-hexa-decanoyl-ACP => 14-methyl-trans-hexa-dec-2-enoyl-ACP + H2O in the cytosol. 14-methyl-3-hydroxy-hexa-decanoyl-ACP hydro-lyase (EC 4.2.1.59), no gene assigned. MetaNetX MNXR27655.
- 14-methyl-trans-hexa-dec-2-enoyl-ACP + H+ + NADH => 14-methyl-hexa-decanoyl-ACP + NAD+ in the cytosol. 14-methyl-trans-hexa-dec-2-enoyl-ACPNAD+ oxidoreductase (A-specific) (EC 1.3.1.9), encoded by SESB_RS05575. MetaNetX MNXR27712.
- 11-methyl-dodecanoyl-ACP + H+ + Malonyl-[acyl-carrier protein] => 13-methyl-3-oxo-tetra-decanoyl-ACP + acyl carrier protein + CO2 in the cytosol. 11-methyl-dodecanoyl-ACPmalonyl-[acyl-carrier-protein] C-acyltransferase (decarboxylating) (EC 2.3.1.41), encoded by unknown gene and SESB_RS11785. MetaNetX MNXR47565.
- 13-methyl-3-oxo-tetra-decanoyl-ACP + H+ + NADPH <=> 13-methyl-3-hydroxy-tetra-decanoyl-ACP + NADP+ in the cytosol. 13-methyl-3-oxo-tetra-decanoyl-ACPNADP+ oxidoreductase (EC 1.1.1.100), no gene assigned. MetaNetX MNXR27675.
- 13-methyl-3-hydroxy-tetra-decanoyl-ACP => 13-methyl-trans-tetra-dec-2-enoyl-ACP + H2O in the cytosol. 13-methyl-3-hydroxy-tetra-decanoyl-ACP hydro-lyase (EC 4.2.1.59), no gene assigned. MetaNetX MNXR27676.
- 13-methyl-trans-tetra-dec-2-enoyl-ACP + H+ + NADH => 13-methyl-tetra-decanoyl-ACP + NAD+ in the cytosol. 13-methyl-trans-tetra-dec-2-enoyl-ACPNAD+ oxidoreductase (A-specific) (EC 1.3.1.9), encoded by SESB_RS05575. MetaNetX MNXR27717.
- 13-methyl-tetra-decanoyl-ACP + H+ + Malonyl-[acyl-carrier protein] => 15-methyl-3-oxo-hexa-decanoyl-ACP + acyl carrier protein + CO2 in the cytosol. 13-methyl-tetra-decanoyl-ACPmalonyl-[acyl-carrier-protein] C-acyltransferase (decarboxylating) (EC 2.3.1.41), encoded by SESB_RS11785 and unknown gene. MetaNetX MNXR47566.
- 15-methyl-3-oxo-hexa-decanoyl-ACP + H+ + NADPH <=> 15-methyl-3-hydroxy-hexa-decanoyl-ACP + NADP+ in the cytosol. 15-methyl-3-oxo-hexa-decanoyl-ACPNADP+ oxidoreductase (EC 1.1.1.100), no gene assigned. MetaNetX MNXR27679.
- 15-methyl-3-hydroxy-hexa-decanoyl-ACP => 15-methyl-trans-hexa-dec-2-enoyl-ACP + H2O in the cytosol. 15-methyl-3-hydroxy-hexa-decanoyl-ACP hydro-lyase (EC 4.2.1.59), no gene assigned. MetaNetX MNXR27680.
- 15-methyl-trans-hexa-dec-2-enoyl-ACP + H+ + NADH => 15-methyl-hexa-decanoyl-ACP + NAD+ in the cytosol. 15-methyl-trans-hexa-dec-2-enoyl-ACPNAD+ oxidoreductase (A-specific) (EC 1.3.1.9), encoded by SESB_RS05575. MetaNetX MNXR27718.
- 12-methyl-tridecanoyl-ACP + H+ + Malonyl-[acyl-carrier protein] => 14-methyl-3-oxo-pentadecanoyl-ACP + acyl carrier protein + CO2 in the cytosol. 12-methyl-tridecanoyl-ACPmalonyl-[acyl-carrier-protein] C-acyltransferase (decarboxylating) (EC 2.3.1.41), encoded by SESB_RS11785 and unknown gene. MetaNetX MNXR47573.
- 2-methylpropionyl-ACP,isobutyryl-ACP + H+ + Malonyl-[acyl-carrier protein] => 4-methyl-3-oxo-pentanoyl-ACP + acyl carrier protein + CO2 in the cytosol. 2-methylpropionyl-ACPmalonyl-[acyl-carrier-protein] C-acyltransferase (decarboxylating) (EC 2.3.1.41), encoded by SESB_RS11785 and unknown gene. MetaNetX MNXR47568.
- 3-methylbutanoyl-ACP,isovaleryl-ACP + H+ + Malonyl-[acyl-carrier protein] => 5-methyl-3-oxo-hexanoyl-ACP + acyl carrier protein + CO2 in the cytosol. 3-methylbutanoyl-ACPmalonyl-[acyl-carrier-protein] C-acyltransferase (decarboxylating) (EC 2.3.1.41), encoded by unknown gene and SESB_RS11785. MetaNetX MNXR47561.
- 5-methyl-3-oxo-hexanoyl-ACP + H+ + NADPH <=> 5-methyl-3-hydroxy-hexanoyl-ACP + NADP+ in the cytosol. 5-methyl-3-oxo-hexanoyl-ACPNADP+ oxidoreductase (EC 1.1.1.100), no gene assigned. MetaNetX MNXR27659.
- 5-methyl-3-hydroxy-hexanoyl-ACP => 5-methyl-trans-hex-2-enoyl-ACP + H2O in the cytosol. 5-methyl-3-hydroxy-hexanoyl-ACP hydro-lyase (EC 4.2.1.59), no gene assigned. MetaNetX MNXR27660.
- 5-methyl-trans-hex-2-enoyl-ACP + H+ + NADH => 5-methyl-hexanoyl-ACP + NAD+ in the cytosol. 5-methyl-trans-hex-2-enoyl-ACPNAD+ oxidoreductase (A-specific) (EC 1.3.1.9), encoded by SESB_RS05575. MetaNetX MNXR27713.
- 5-methyl-hexanoyl-ACP + H+ + Malonyl-[acyl-carrier protein] => 7-methyl-3-oxo-octanoyl-ACP + acyl carrier protein + CO2 in the cytosol. 5-methyl-hexanoyl-ACPmalonyl-[acyl-carrier-protein] C-acyltransferase (decarboxylating) (EC 2.3.1.41), encoded by unknown gene and SESB_RS11785. MetaNetX MNXR47562.
- 7-methyl-3-oxo-octanoyl-ACP + H+ + NADPH <=> 7-methyl-3-hydroxy-octanoyl-ACP + NADP+ in the cytosol. 7-methyl-3-oxo-octanoyl-ACPNADP+ oxidoreductase (EC 1.1.1.100), no gene assigned. MetaNetX MNXR27663.
- 7-methyl-3-hydroxy-octanoyl-ACP => 7-methyl-trans-oct-2-enoyl-ACP + H2O in the cytosol. 7-methyl-3-hydroxy-octanoyl-ACP hydro-lyase (EC 4.2.1.59), no gene assigned. MetaNetX MNXR27664.
- 7-methyl-trans-oct-2-enoyl-ACP + H+ + NADH => 7-methyl-octanoyl-ACP + NAD+ in the cytosol. 7-methyl-trans-oct-2-enoyl-ACPNAD+ oxidoreductase (A-specific) (EC 1.3.1.9), encoded by SESB_RS05575. MetaNetX MNXR27714.
- 7-methyl-octanoyl-ACP + H+ + Malonyl-[acyl-carrier protein] => 9-methyl-3-oxo-decanoyl-ACP + acyl carrier protein + CO2 in the cytosol. 7-methyl-octanoyl-ACPmalonyl-[acyl-carrier-protein] C-acyltransferase (decarboxylating) (EC 2.3.1.41), encoded by SESB_RS11785 and unknown gene. MetaNetX MNXR47563.
- 9-methyl-3-oxo-decanoyl-ACP + H+ + NADPH <=> 9-methyl-3-hydroxy-decanoyl-ACP + NADP+ in the cytosol. 9-methyl-3-oxo-decanoyl-ACPNADP+ oxidoreductase (EC 1.1.1.100), no gene assigned. MetaNetX MNXR27667.
- 9-methyl-3-hydroxy-decanoyl-ACP => 9-methyl-trans-dec-2-enoyl-ACP + H2O in the cytosol. 9-methyl-3-hydroxy-decanoyl-ACP hydro-lyase (EC 4.2.1.59), no gene assigned. MetaNetX MNXR27668.
- 9-methyl-trans-dec-2-enoyl-ACP + H+ + NADH => 9-methyl-decanoyl-ACP + NAD+ in the cytosol. 9-methyl-trans-dec-2-enoyl-ACPNAD+ oxidoreductase (A-specific) (EC 1.3.1.9), encoded by SESB_RS05575. MetaNetX MNXR27715.
- 9-methyl-decanoyl-ACP + H+ + Malonyl-[acyl-carrier protein] => 11-methyl-3-oxo-dodecanoyl-ACP + acyl carrier protein + CO2 in the cytosol. 9-methyl-decanoyl-ACPmalonyl-[acyl-carrier-protein] C-acyltransferase (decarboxylating) (EC 2.3.1.41), encoded by unknown gene and SESB_RS11785. MetaNetX MNXR47564.
- 11-methyl-3-oxo-dodecanoyl-ACP + H+ + NADPH <=> 11-methyl-3-hydroxy-dodecanoyl-ACP + NADP+ in the cytosol. 11-methyl-3-oxo-dodecanoyl-ACPNADP+ oxidoreductase (EC 1.1.1.100), no gene assigned. MetaNetX MNXR27671.
- 11-methyl-3-hydroxy-dodecanoyl-ACP => 11-methyl-trans-dodec-2-enoyl-ACP + H2O in the cytosol. 11-methyl-3-hydroxy-dodecanoyl-ACP hydro-lyase (EC 4.2.1.59), no gene assigned. MetaNetX MNXR27672.
- 11-methyl-trans-dodec-2-enoyl-ACP + H+ + NADH => 11-methyl-dodecanoyl-ACP + NAD+ in the cytosol. 11-methyl-trans-dodec-2-enoyl-ACPNAD+ oxidoreductase (A-specific) (EC 1.3.1.9), encoded by SESB_RS05575. MetaNetX MNXR27716.
- 2-methylbutanoyl-ACP,2-methylbutyryl-ACP + H+ + Malonyl-[acyl-carrier protein] => 4-methyl-3-oxo-hexanoyl-ACP + acyl carrier protein + CO2 in the cytosol. 4-methyl-3-oxo-hexanoyl-ACPmalonyl-[acyl-carrier-protein] C-acyltransferase (decarboxylating) (EC 2.3.1.41), encoded by SESB_RS11785 and unknown gene. MetaNetX MNXR47554.
- 4-methyl-3-oxo-hexanoyl-ACP + H+ + NADPH <=> 4-methyl-3-hydroxy-hexanoyl-ACP + NADP+ in the cytosol. 4-methyl-3-oxo-hexanoyl-ACPNADP+ oxidoreductase (EC 1.1.1.100), no gene assigned. MetaNetX MNXR27634.
- 4-methyl-3-hydroxy-hexanoyl-ACP => 4-methyl-trans-hex-2-enoyl-ACP + H2O in the cytosol. 4-methyl-3-hydroxy-hexanoyl-ACP hydro-lyase (EC 4.2.1.59), no gene assigned. MetaNetX MNXR27635.
- 4-methyl-trans-hex-2-enoyl-ACP + H+ + NADH => 4-methyl-hexanoyl-ACP + NAD+ in the cytosol. 4-methyl-trans-hex-2-enoyl-ACPNAD+ oxidoreductase (A-specific) (EC 1.3.1.9), encoded by SESB_RS05575. MetaNetX MNXR27707.
- 4-methyl-hexanoyl-ACP + H+ + Malonyl-[acyl-carrier protein] => 6-methyl-3-oxo-octanoyl-ACP + acyl carrier protein + CO2 in the cytosol. 4-methyl-hexanoyl-ACPmalonyl-[acyl-carrier-protein] C-acyltransferase (decarboxylating) (EC 2.3.1.41), encoded by SESB_RS11785 and unknown gene. MetaNetX MNXR47555.
- 6-methyl-3-oxo-octanoyl-ACP + H+ + NADPH <=> 6-methyl-3-hydroxy-octanoyl-ACP + NADP+ in the cytosol. 6-methyl-3-oxo-octanoyl-ACPNADP+ oxidoreductase (EC 1.1.1.100), no gene assigned. MetaNetX MNXR27638.
- 6-methyl-3-hydroxy-octanoyl-ACP => 6-methyl-trans-oct-2-enoyl-ACP + H2O in the cytosol. 6-methyl-3-hydroxy-octanoyl-ACP hydro-lyase (EC 4.2.1.59), no gene assigned. MetaNetX MNXR27639.
- 6-methyl-trans-oct-2-enoyl-ACP + H+ + NADH => 6-methyl-octanoyl-ACP + NAD+ in the cytosol. 6-methyl-trans-oct-2-enoyl-ACPNAD+ oxidoreductase (A-specific) (EC 1.3.1.9), encoded by SESB_RS05575. MetaNetX MNXR27708.
- 6-methyl-octanoyl-ACP + H+ + Malonyl-[acyl-carrier protein] => 8-methyl-3-oxo-decanoyl-ACP + acyl carrier protein + CO2 in the cytosol. 6-methyl-octanoyl-ACPmalonyl-[acyl-carrier-protein] C-acyltransferase (decarboxylating) (EC 2.3.1.41), encoded by unknown gene and SESB_RS11785. MetaNetX MNXR47556.
- 8-methyl-3-oxo-decanoyl-ACP + H+ + NADPH <=> 8-methyl-3-hydroxy-decanoyl-ACP + NADP+ in the cytosol. 8-methyl-3-oxo-decanoyl-ACPNADP+ oxidoreductase (EC 1.1.1.100), no gene assigned. MetaNetX MNXR27642.
- 8-methyl-3-hydroxy-decanoyl-ACP => 8-methyl-trans-dec-2-enoyl-ACP + H2O in the cytosol. 8-methyl-3-hydroxy-decanoyl-ACP hydro-lyase (EC 4.2.1.59), no gene assigned. MetaNetX MNXR27643.
- 8-methyl-trans-dec-2-enoyl-ACP + H+ + NADH => 8-methyl-decanoyl-ACP + NAD+ in the cytosol. 8-methyl-trans-dec-2-enoyl-ACPNAD+ oxidoreductase (A-specific) (EC 1.3.1.9), encoded by SESB_RS05575. MetaNetX MNXR27709.
- 8-methyl-decanoyl-ACP + H+ + Malonyl-[acyl-carrier protein] => 10-methyl-3-oxo-dodecanoyl-ACP + acyl carrier protein + CO2 in the cytosol. 8-methyl-decanoyl-ACPmalonyl-[acyl-carrier-protein] C-acyltransferase (decarboxylating) (EC 2.3.1.41), encoded by SESB_RS11785 and unknown gene. MetaNetX MNXR47557.
- 10-methyl-3-oxo-dodecanoyl-ACP + H+ + NADPH <=> 10-methyl-3-hydroxy-dodecanoyl-ACP + NADP+ in the cytosol. 10-methyl-3-oxo-dodecanoyl-ACPNADP+ oxidoreductase (EC 1.1.1.100), no gene assigned. MetaNetX MNXR27646.
- 10-methyl-3-hydroxy-dodecanoyl-ACP => 10-methyl-trans-dodec-2-enoyl-ACP + H2O in the cytosol. 10-methyl-3-hydroxy-dodecanoyl-ACP hydro-lyase (EC 4.2.1.59), no gene assigned. MetaNetX MNXR27647.
- 10-methyl-trans-dodec-2-enoyl-ACP + H+ + NADH => 10-methyl-dodecanoyl-ACP + NAD+ in the cytosol. 10-methyl-trans-dodec-2-enoyl-ACPNAD+ oxidoreductase (A-specific) (EC 1.3.1.9), encoded by SESB_RS05575. MetaNetX MNXR27710.
- 4-methyl-pentanoyl-ACP + H+ + Malonyl-[acyl-carrier protein] => 6-methyl-3-oxo-heptanoyl-ACP + acyl carrier protein + CO2 in the cytosol. 4-methyl-pentanoyl-ACPmalonyl-[acyl-carrier-protein] C-acyltransferase (decarboxylating) (EC 2.3.1.41), encoded by unknown gene and SESB_RS11785. MetaNetX MNXR47569.
- Butyryl-ACP (n-C4:0ACP) + H+ + Malonyl-[acyl-carrier protein] => 3-Oxohexanoyl-[acyl-carrier protein] + acyl carrier protein + CO2 in the cytosol. 3-oxoacyl-[acyl-carrier-protein] synthase (n-C6:0) (EC 2.3.1.41), encoded by (SESB_RS11785 and unknown gene) or SESB_RS12340. MetaNetX MNXR81385.
- 3-Oxohexanoyl-[acyl-carrier protein] + H+ + NADPH <=> (R)-3-Hydroxyhexanoyl-[acyl-carrier protein] + NADP+ in the cytosol. 3-oxoacyl-[acyl-carrier-protein] reductase (n-C6:0) (EC 1.1.1.100), no gene assigned. MetaNetX MNXR68190.
- (R)-3-Hydroxyhexanoyl-[acyl-carrier protein] => H2O + trans-Hex-2-enoyl-[acyl-carrier protein] in the cytosol. 3-hydroxyacyl-[acyl-carrier-protein] dehydratase (n-C6:0) (EC 4.2.1.59), no gene assigned. MetaNetX MNXR68177.
- H+ + NADH + trans-Hex-2-enoyl-[acyl-carrier protein] => Hexanoyl-ACP (n-C6:0ACP) + NAD+ in the cytosol. enoyl-[acyl-carrier-protein] reductase (NADH) (n-C6:0) (EC 1.3.1.9), encoded by SESB_RS05575. MetaNetX MNXR68780.
- H+ + Hexanoyl-ACP (n-C6:0ACP) + Malonyl-[acyl-carrier protein] => 3-Oxooctanoyl-[acyl-carrier protein] + acyl carrier protein + CO2 in the cytosol. 3-oxoacyl-[acyl-carrier-protein] synthase (n-C8:0) (EC 2.3.1.41), encoded by (SESB_RS11785 and unknown gene) or SESB_RS12340. MetaNetX MNXR81386.
- 3-Oxooctanoyl-[acyl-carrier protein] + H+ + NADPH <=> (R)-3-Hydroxyoctanoyl-[acyl-carrier protein] + NADP+ in the cytosol. 3-oxoacyl-[acyl-carrier-protein] reductase (n-C8:0) (EC 1.1.1.100), no gene assigned. MetaNetX MNXR68191.
- (R)-3-Hydroxyoctanoyl-[acyl-carrier protein] => H2O + trans-Oct-2-enoyl-[acyl-carrier protein] in the cytosol. 3-hydroxyacyl-[acyl-carrier-protein] dehydratase (n-C8:0) (EC 4.2.1.59), no gene assigned. MetaNetX MNXR68178.
- H+ + NADH + trans-Oct-2-enoyl-[acyl-carrier protein] => NAD+ + Octanoyl-ACP (n-C8:0ACP) in the cytosol. enoyl-[acyl-carrier-protein] reductase (NADH) (n-C8:0) (EC 1.3.1.9), encoded by SESB_RS05575. MetaNetX MNXR68782.
- 6-methyl-heptanoyl-ACP + H+ + Malonyl-[acyl-carrier protein] => 8-methyl-3-oxo-nonanoyl-ACP + acyl carrier protein + CO2 in the cytosol. 6-methyl-heptanoyl-ACPmalonyl-[acyl-carrier-protein] C-acyltransferase (decarboxylating) (EC 2.3.1.41), encoded by unknown gene and SESB_RS11785. MetaNetX MNXR47570.
- 8-methyl-nonanoyl-ACP + H+ + Malonyl-[acyl-carrier protein] => 10-methyl-3-oxo-undecanoyl-ACP + acyl carrier protein + CO2 in the cytosol. 8-methyl-nonanoyl-ACPmalonyl-[acyl-carrier-protein] C-acyltransferase (decarboxylating) (EC 2.3.1.41), encoded by SESB_RS11785 and unknown gene. MetaNetX MNXR47571.
- Acetyl-ACP + H+ + Malonyl-[acyl-carrier protein] => acyl carrier protein + Acetoacetyl-ACP + CO2 in the cytosol. beta-ketoacyl-ACP synthase (EC 2.3.1.41), encoded by (unknown gene and SESB_RS11785) or SESB_RS12340. MetaNetX MNXR83172.
- Acetoacetyl-ACP + H+ + NADPH <=> (3R)-3-Hydroxyacyl-[acyl-carrier protein] + NADP+ in the cytosol. 3-oxoacyl-[acyl-carrier-protein] reductase (n-C4:0) (EC 1.1.1.100), no gene assigned. MetaNetX MNXR74285.
- (3R)-3-Hydroxyacyl-[acyl-carrier protein] => But-2-enoyl-[acyl-carrier protein] + H2O in the cytosol. 3-hydroxyacyl-[acyl-carrier-protein] dehydratase (n-C4:0) (EC 4.2.1.59), no gene assigned. MetaNetX MNXR71008.
- But-2-enoyl-[acyl-carrier protein] + H+ + NADH => Butyryl-ACP (n-C4:0ACP) + NAD+ in the cytosol. enoyl-[acyl-carrier-protein] reductase (NADH) (n-C4:0) (EC 1.3.1.9), encoded by SESB_RS05575.
- 12-methyl-trans-tridec-2-enoyl-ACP + H+ + NADH => 12-methyl-tridecanoyl-ACP + NAD+ in the cytosol. 12-methyl-trans-tridec-2-enoyl-ACPNAD+ oxidoreductase (A-specific) (EC 1.3.1.9), encoded by SESB_RS05575. MetaNetX MNXR27723.
- 14-methyl-trans-pentadec-2-enoyl-ACP + H+ + NADH => 14-methyl-pentadecanoyl-ACP + NAD+ in the cytosol. 14-methyl-trans-pentadec-2-enoyl-ACPNAD+ oxidoreductase (A-specific) (EC 1.3.1.9), encoded by SESB_RS05575. MetaNetX MNXR27724.
- 4-methyl-trans-pent-2-enoyl-ACP + H+ + NADH => 4-methyl-pentanoyl-ACP + NAD+ in the cytosol. 4-methyl-trans-pent-2-enoyl-ACPNAD+ oxidoreductase (A-specific) (EC 1.3.1.9), encoded by SESB_RS05575. MetaNetX MNXR27719.
- 6-methyl-trans-hept-2-enoyl-ACP + H+ + NADH => 6-methyl-heptanoyl-ACP + NAD+ in the cytosol. 6-methyl-trans-hept-2-enoyl-ACPNAD+ oxidoreductase (A-specific) (EC 1.3.1.9), encoded by SESB_RS05575. MetaNetX MNXR27720.
- 8-methyl-trans-non-2-enoyl-ACP + H+ + NADH => 8-methyl-nonanoyl-ACP + NAD+ in the cytosol. 8-methyl-trans-non-2-enoyl-ACPNAD+ oxidoreductase (A-specific) (EC 1.3.1.9), encoded by SESB_RS05575. MetaNetX MNXR27721.
- 2-Methylprop-2-enoyl-CoA + H2O => (S)-3-Hydroxyisobutyryl-CoA in the cytosol. 3-hydroxyacyl-CoA dehydratase (3-hydroxyisobutyryl-CoA) (EC 4.2.1.17), encoded by SESB_RS12390 or SESB_RS16945. MetaNetX MNXR32870.
- 2-methylcrotonoyl-CoA(4-) + H2O <=> (2S,3S)-3-hydroxy-2-methylbutanoyl-CoA(4-) in the cytosol. 2-Methylprop-2-enoyl-CoA (2-Methylbut-2-enoyl-CoA) (EC 4.2.1.17), encoded by SESB_RS12390 or SESB_RS16945. MetaNetX MNXR1873.
- (2S,3S)-3-hydroxy-2-methylbutanoyl-CoA(4-) + NAD+ <=> 2-methylacetoacetyl-CoA(4-) + H+ + NADH in the cytosol. 3-hydroxyacyl-CoA dehydrogenase (2-Methylacetoacetyl-CoA) (EC 1.1.1.35), encoded by ((SESB_RS12390 or SESB_RS16945) and unknown gene) or (SESB_RS16945 or SESB_RS12390). MetaNetX MNXR2909.
- ATP + CoA + tetradecanoate (n-C14:0) => AMP + Diphosphate + Tetradecanoyl-CoA (n-C14:0CoA) in the cytosol. Fatty-Acid- Coenzyme A Ligase (Tetradecanoate) (EC 6.2.1.3), encoded by WP_000758418.1 or SESB_RS14450.
- ATP + CoA + Hexadecanoate (n-C16:0) => AMP + Palmitoyl-CoA (n-C16:0CoA) + Diphosphate in the cytosol. C160 Fatty Acid Activation (EC 6.2.1.3), encoded by SESB_RS14450 or WP_000758418.1.
- ATP + CoA + Hexadecenoate (n-C16:1) <=> AMP + Hexadecenoyl-CoA (n-C16:1CoA) + Diphosphate in the cytosol. Fatty-Acid- Coenzyme A Ligase (Hexadecenoate), encoded by SESB_RS14450 or WP_000758418.1. MetaNetX MNXR99156.
- ATP + CoA + octadecanoate (n-C18:0) => AMP + Diphosphate + Stearoyl-CoA (n-C18:0CoA) in the cytosol. C180 Fatty Acid Activation (EC 6.2.1.3), encoded by SESB_RS14450 or WP_000758418.1.
- ATP + CoA + octadecenoate (n-C18:1) => AMP + Octadecenoyl-CoA (n-C18:1CoA) + Diphosphate in the cytosol. C181 Fatty Acid Activation (EC 6.2.1.3), encoded by WP_000758418.1 or SESB_RS14450.
- ATP + CoA + Fatty acid (Anteiso-C15:0) <=> fa4coa,Anteiso-C15:0 CoA Anteisopentadecanoyl-CoA + AMP + Diphosphate in the cytosol. fatty-acid--CoA ligase (ANTEISO15) (EC 6.2.1.3), encoded by WP_000758418.1 or SESB_RS14450. MetaNetX MNXR27602.
- ATP + CoA + Fatty acid (Anteiso-C17:0) <=> fa12coa,Anteiso-C17:0 CoA Anteisoheptadecanoyl-CoA + AMP + Diphosphate in the cytosol. fatty-acid--CoA ligase (ANTEISO17) (EC 6.2.1.3), encoded by WP_000758418.1 or SESB_RS14450. MetaNetX MNXR27605.
- ATP + CoA + Fatty acid (Iso-C14:0) <=> AMP + fa1coa,Iso-C14:0 CoA Isotetradecanoyl-CoA + Diphosphate in the cytosol. fatty-acid--CoA ligase (ISO14) (EC 6.2.1.3), encoded by SESB_RS14450 or WP_000758418.1. MetaNetX MNXR27601.
- ATP + CoA + Fatty acid (Iso-C15:0) <=> AMP + fa3coa,Iso-C15:0 CoA Isopentadecanoyl-CoA + Diphosphate in the cytosol. fatty-acid--CoA ligase (ISO15) (EC 6.2.1.3), encoded by WP_000758418.1 or SESB_RS14450. MetaNetX MNXR27603.
- ATP + CoA + Fatty acid (iso-C16:0) <=> AMP + fa6coa,Iso-C16:0 CoA Isohexadecanoyl-CoA + Diphosphate in the cytosol. fatty-acid--CoA ligase (ISO16) (EC 6.2.1.3), encoded by SESB_RS14450 or WP_000758418.1. MetaNetX MNXR27604.
- ATP + CoA + Fatty acid (Iso-C17:0) <=> AMP + fa11coa, Iso-C17:0 CoA Isoheptadecanoyl-CoA + Diphosphate in the cytosol. fatty-acid--CoA ligase (ISO17) (EC 6.2.1.3), encoded by SESB_RS14450 or WP_000758418.1. MetaNetX MNXR27606.
- Acetoacetyl-CoA + H+ + NADH <=> (S)-3-hydroxybutanoyl-CoA(4-) + NAD+ in the cytosol. 3-hydroxyacyl-CoA dehydrogenase (acetoacetyl-CoA) (EC 1.1.1.35), encoded by ((SESB_RS12390 or SESB_RS16945) and unknown gene) or (SESB_RS16945 or SESB_RS12390). MetaNetX MNXR2899.
- (S)-3-hydroxybutanoyl-CoA(4-) <=> crotonoyl-CoA(4-) + H2O in the cytosol. 3-hydroxyacyl-CoA dehydratase (3-hydroxybutanoyl-CoA) (EC 4.2.1.17), encoded by SESB_RS16945 or SESB_RS12390. MetaNetX MNXR1863.
- 3-Oxohexanoyl-CoA + H+ + NADH <=> (S)-3-Hydroxyhexanoyl-CoA + NAD+ in the cytosol. 3-hydroxyacyl-CoA dehydrogenase (3-oxohexanoyl-CoA) (EC 1.1.1.35), encoded by ((SESB_RS12390 or SESB_RS16945) and unknown gene) or (SESB_RS12390 or SESB_RS16945). MetaNetX MNXR2901.
- 3-Oxooctanoyl-CoA + H+ + NADH <=> (S)-3-Hydroxyoctanoyl-CoA + NAD+ in the cytosol. 3-hydroxyacyl-CoA dehydrogenase (3-oxooctanoyl-CoA) (EC 1.1.1.35), encoded by ((SESB_RS12390 or SESB_RS16945) and unknown gene) or (SESB_RS12390 or SESB_RS16945). MetaNetX MNXR2902.
- (S)-3-Hydroxyoctanoyl-CoA <=> H2O + trans-Oct-2-enoyl-CoA in the cytosol. 3-hydroxyacyl-CoA dehydratase (3-hydroxyoctanoyl-CoA) (EC 4.2.1.17), encoded by SESB_RS16945 or SESB_RS12390. MetaNetX MNXR1867.
- 3-Oxodecanoyl-CoA + H+ + NADH <=> (S)-3-Hydroxydecanoyl-CoA + NAD+ in the cytosol. 3-hydroxyacyl-CoA dehydrogenase (3-oxodecanoyl-CoA) (EC 1.1.1.35), encoded by (unknown gene and (SESB_RS12390 or SESB_RS16945)) or (SESB_RS16945 or SESB_RS12390). MetaNetX MNXR2903.
- (S)-3-Hydroxydecanoyl-CoA <=> trans-Dec-2-enoyl-CoA + H2O in the cytosol. 3-hydroxyacyl-CoA dehydratase (3-hydroxydecanoyl-CoA) (EC 4.2.1.17), encoded by SESB_RS16945 or SESB_RS12390. MetaNetX MNXR1868.
- 3-Oxododecanoyl-CoA + H+ + NADH <=> (S)-3-Hydroxydodecanoyl-CoA + NAD+ in the cytosol. 3-hydroxyacyl-CoA dehydrogenase (3-oxododecanoyl-CoA) (EC 1.1.1.35), encoded by (unknown gene and (SESB_RS12390 or SESB_RS16945)) or (SESB_RS16945 or SESB_RS12390). MetaNetX MNXR2904.
- (S)-3-Hydroxydodecanoyl-CoA <=> trans-Dodec-2-enoyl-CoA + H2O in the cytosol. 3-hydroxyacyl-CoA dehydratase (3-hydroxydodecanoyl-CoA) (EC 4.2.1.17), encoded by SESB_RS12390 or SESB_RS16945. MetaNetX MNXR1869.
- 3-Oxotetradecanoyl-CoA + H+ + NADH <=> (S)-3-Hydroxytetradecanoyl-CoA + NAD+ in the cytosol. 3-hydroxyacyl-CoA dehydrogenase (3-oxotetradecanoyl-CoA) (EC 1.1.1.35), encoded by ((SESB_RS16945 or SESB_RS12390) and unknown gene) or (SESB_RS16945 or SESB_RS12390). MetaNetX MNXR2905.
- (S)-3-Hydroxytetradecanoyl-CoA <=> H2O + trans-Tetradec-2-enoyl-CoA in the cytosol. 3-hydroxyacyl-CoA dehydratase (3-hydroxytetradecanoyl-CoA) (EC 4.2.1.17), encoded by SESB_RS16945 or SESB_RS12390. MetaNetX MNXR1870.
- 3-oxopalmitoyl-CoA(4-) + H+ + NADH <=> (S)-3-Hydroxyhexadecanoyl-CoA + NAD+ in the cytosol. 3-hydroxyacyl-CoA dehydrogenase (3-oxohexadecanoyl-CoA) (EC 1.1.1.35), encoded by ((SESB_RS12390 or SESB_RS16945) and unknown gene) or (SESB_RS16945 or SESB_RS12390). MetaNetX MNXR2906.
- (S)-3-Hydroxyhexadecanoyl-CoA <=> H2O + trans-Hexadec-2-enoyl-CoA in the cytosol. 3-hydroxyacyl-CoA dehydratase (3-hydroxyhexadecanoyl-CoA) (EC 4.2.1.17), encoded by SESB_RS16945 or SESB_RS12390. MetaNetX MNXR1871.
- (3S)-3-Hydroxyadipyl-CoA + NAD+ => H+ + NADH + 3-Oxoadipyl-CoA in the cytosol. 3-hydroxyadipyl-CoA dehydrogenase (NADH) (EC 1.1.1.35), encoded by ((SESB_RS16945 or SESB_RS12390) and unknown gene) or (SESB_RS12390 or SESB_RS16945). MetaNetX MNXR60328.
- docosanoylcoa + H2O <=> CoA + Behenic acid + H+ in the cytosol. Palmitoyl Coenzyme A Hydrolase, encoded by WP_000425498.1 or SESB_RS07855. MetaNetX MNXR103463.
- H2O + tetracosanoyl-CoA (n-C24:0CoA) <=> CoA + H+ + lignocerate in the cytosol. Palmitoyl Coenzyme A Hydrolase (EC 3.1.2.2), encoded by WP_000425498.1 or SESB_RS07855.
- H2O + nervonyl coenzyme A <=> CoA + H+ + nervonate in the cytosol. RE3237, encoded by WP_000425498.1 or SESB_RS07855. MetaNetX MNXR103843.
- 11-cis-eicosenoyl-CoA + H2O <=> Eicosenoic acid + CoA + H+ in the cytosol. RE3238, encoded by WP_000425498.1 or SESB_RS07855. MetaNetX MNXR103844.
- cis-13-docosenoyl-CoA + H2O <=> CoA + docosenoic acid (C22:1) + H+ in the cytosol. RE3239, encoded by WP_000425498.1 or SESB_RS07855. MetaNetX MNXR103845.